1852374.3 (emmamglass/ProbioticsAndWomensHealth): Glutathione metabolism
Organism: Ezakiella massiliensis
5 reactions and 5 genes.
The model file names no subsystems; reactions are grouped by the subsystem or pathway that their identifiers have in BiGG, VMH, KEGG or MetaCyc, so a group may be only a fragment of its pathway.
Identifiers like blj:BLD_0231 are KEGG genes, often of other species, which seem to stand in for this genome's matching genes.

1. S-adenosylmethioninamine:cadaverine 3-aminopropyltransferase, EC 2.5.1.16
   Cadaverine + S-Adenosylmethioninamine <=> Aminopropylcadaverine + H+ + 5-Methylthioadenosine  (cytosol)
   Genes: blj:BLD_0231

2. Cytosol Aminopeptidase, EC 3.4.11.1, 3.4.11.2, 3.4.11.23
   R-S-Cysteinylglycine + H2O <=> R-S-Alanine + Glycine  (cytosol)
   Genes: sns:VC03_04680 or tmai:FVE67_01885

3. L-cysteinylglycine dipeptidase, EC 3.4.11.1, 3.4.11.2, 3.4.11.23
   Cys-Gly + H2O <=> Glycine + L-Cysteine  (cytosol)
   Genes: sns:VC03_04680 or tmai:FVE67_01885

4. Gamma-Glutamylcysteine Synthetase, EC 6.3.2.2
   ATP + L-Glutamate + L-Cysteine => gamma-Glutamylcysteine + ADP + Phosphate + H+  (cytosol)
   Genes: spoa:EQM13_16910

5. GLUTATHIONE PEROXIDASE 6, EC 1.11.1.9
   H2O2 + 2 GSH => 2 H2O + Oxidized glutathione  (cytosol)
   Genes: apr:Apre_0282

Genes: blj:BLD_0231, spoa:EQM13_16910, sns:VC03_04680, tmai:FVE67_01885, apr:Apre_0282